Metabolite Repair in an organism or community that the file does not name
Subsystem of SRR9275104.asm1 (Gibbons-Lab/2021_microbiome_course_data), a genome-scale metabolic model of an organism or community that the file does not name. It holds 8 reactions and 2 genes.
The model file names no subsystems; reactions are grouped by the subsystem or pathway that their identifiers have in BiGG, VMH, KEGG or MetaCyc, so a group may be only a fragment of its pathway.

1. NADH hydratase (NADHHR)
   H2O + Nicotinamide adenine dinucleotide - reduced => (R)-NADHX  (cytosol)
   Genes: k141_46_133 (can also be spontaneous)

2. NADHX epimerase (NADHXE)
   Adenosine 5'-(3-{5-[(2S)-5-carbamoyl-2-hydroxy-3,4-dihydropyridin-1-yl]-5-deoxy-?-D-ribofuranosyl} dihydrogen diphosphate) <=> (R)-NADHX  (cytosol)
   Genes: k141_56_119

3. NADH hydratase (NADHHS)
   H2O + Nicotinamide adenine dinucleotide - reduced => Adenosine 5'-(3-{5-[(2S)-5-carbamoyl-2-hydroxy-3,4-dihydropyridin-1-yl]-5-deoxy-?-D-ribofuranosyl} dihydrogen diphosphate)  (cytosol)
   Genes: k141_46_133 (can also be spontaneous)

4. NADHX dehydratase (NADHXD)
   ADP + Adenosine 5'-(3-{5-[(2S)-5-carbamoyl-2-hydroxy-3,4-dihydropyridin-1-yl]-5-deoxy-?-D-ribofuranosyl} dihydrogen diphosphate) => AMP + H+ + Nicotinamide adenine dinucleotide - reduced + Phosphate  (cytosol)
   Genes: k141_56_119

5. NADPH hydratase (NADPHHR)
   H2O + Nicotinamide adenine dinucleotide phosphate - reduced => (R)-NADPHX  (cytosol)
   Genes: k141_46_133 (can also be spontaneous)

6. NADPHX epimerase (NADPHXE)
   (R)-NADPHX <=> (S)-NADPHX  (cytosol)
   Genes: k141_56_119

7. NADPHX dehydratase (NADPHXD)
   ADP + (S)-NADPHX => AMP + H+ + Nicotinamide adenine dinucleotide phosphate - reduced + Phosphate  (cytosol)
   Genes: k141_56_119

8. NADPH hydratase (NADPHHS)
   H2O + Nicotinamide adenine dinucleotide phosphate - reduced => (S)-NADPHX  (cytosol)
   Genes: k141_46_133 (can also be spontaneous)

Genes: k141_46_133, k141_56_119